Organism: Bacteroides intestinalis
Category: Metabolite Pathway / Metabolic
Propagated by homology from SMP0000942

## Summary
The sulfur metabolism pathway starts in three possible ways. The first is the uptake of sulfate through an active transport reaction via a sulfate transport system containing an ATP-binding protein which hydrolyses ATP. Sulfate is converted by the sulfate adenylyltransferase enzymatic complex to adenosine phosphosulfate through the addition of adenine from a molecule of ATP, along with one phosphate group. Adenosine phosphosulfate is further converted to phoaphoadenosine phosphosulfate through an ATP hydrolysis and dehydrogenation reaction by the adenylyl-sulfate kinase. Phoaphoadenosine phosphosulfate is finally dehydrogenated and converted to sulfite by phosphoadenosine phosphosulfate reductase. This reaction requires magnesium, and adenosine 3',5'-diphosphate is the bi-product. A thioredoxin is also oxidized. Sulfite can also be produced from the dehydrogenation of cyanide along with the conversion of thiosulfate to thiocyanate by the thiosulfate sulfurtransferase enzymatic complex. Sulfite next undergoes a series of reactions that lead to the production of pyruvic acid, which is a precursor for pathways such as gluconeogenesis. The first reaction in this series is the conversion of sulfite to hydrogen sulfide through hygrogenation and the deoxygenation of sulfite to form a water molecule. The reaction is catalyzed by the sulfite reductase [NADPH] flavoprotein alpha and beta components. Siroheme, 4Fe-4S, flavin mononucleotide, and FAD function as cofactors or prosthetic groups. Hydrogen sulfide next undergoes dehydrogenation in a reversible reaction to form L-Cysteine and acetic acid, via the cysteine synthase complex and the coenzyme pyridoxal 5'-phosphate. L-Cysteine is dehydrogenated and converted to 2-aminoacrylic acid (a bronsted acid) and hydrogen sulfide(which may be reused) by a larger enzymatic complex composed of cysteine synthase A/B, protein malY, cystathionine-β-lyase, and tryptophanase, along with the coenzyme pyridoxal 5'-phosphate. 2-aminoacrylic acid isomerizes to 2-iminopropanoate, which along with a water molecule and a hydrogen ion is lastly converted to pyruvic acid and ammonium in a spontaneous fashion. The second possible initial starting point for sulfur metabolism is the import of taurine(an alternate sulfur source) into the cytoplasm via the taurine ABC transporter complex. Taurine, oxoglutaric acid, and oxygen are converted to sulfite by the alpha-ketoglutarate-dependent taurine dioxygenase. Carbon dioxide, succinic acid, and aminoacetaldehyde are bi-products of this reaction. Sulfite next enters pyruvic acid synthesis as already described. The third variant of sulfur metabolism starts with the import of an alkyl sulfate, in this case 1-butanesulfonate, into the cytoplasm via an aliphatic sulfonate ABC transporter complex which hydrolyses ATP. 1-butanesulfonate is dehydrogenated and along with oxygen is converted to sulfite and betaine aldehyde by the FMNH2-dependent alkanesulfonate monooxygenase enzyme. Water and flavin mononucleotide(which is used in a subsequent reaction as a prosthetic group) are also produced. Sulfite is next converted to pyruvic acid by the process already described.

Pathway: Sulfur Metabolism (Ethanesulfonate) (SMP0420037)